Lipopolysaccharide biosynthesis in an organism or community that the file does not name
Subsystem of Tepidimicrobiaceae_MAG_07__testmultiplegenomes_RAST_fbamodel_SEED_model (TheMEMOLab/SalmonMicrobialGenomeAtlas_SMGA), a genome-scale metabolic model of an organism or community that the file does not name. It holds 16 reactions and 2 genes.
The model file names no subsystems; reactions are grouped by the subsystem or pathway that their identifiers have in BiGG, VMH, KEGG or MetaCyc, so a group may be only a fragment of its pathway.

- UDP-N-acetylglucosamine + H+ + HMA -> UDP-3-O-(beta-hydroxymyristoyl)-N-acetylglucosamine + ACP in the cytosol_0. 3 Hydroxytetradecanoly acyl carrier protein UDP N acetyl glucosamine 3 O 3 hydroxytetradecanoyltransferase (EC 2.3.1.129), encoded by Tepidimicrobiaceae_MAG_07__testmultiplegenomes.RAST.CDS.1915 or Tepidimicrobiaceae_MAG_07__testmultiplegenomes.RAST.CDS.3318.
- UDP-3-O-(beta-hydroxymyristoyl)-N-acetylglucosamine + H2O -> UDP-3-O-(beta-hydroxymyristoyl)-D-glucosamine + Acetate in the cytosol_0. UDP 3 O 3R 3 hydroxymyristoyl N acetylglucosamine amidohydrolase (EC 3.5.1.108), encoded by unknown gene.
- UDP-3-O-(beta-hydroxymyristoyl)-D-glucosamine + HMA -> ACP + UDP-2,3-bis(3-hydroxytetradecanoyl)glucosamine in the cytosol_0. 3R 3 hydroxymyristoyl acyl carrier protein UDP 3 O 3R 3 hydroxymyristoyl alpha D glucosamine N acetyltransferase (EC 2.3.1.191), encoded by unknown gene.
- UDP-2,3-bis(3-hydroxytetradecanoyl)glucosamine + H2O -> 2 H+ + UMP + Lipid X in the cytosol_0. UDP 2 3 bis3R 3 hydroxymyristoyl alpha D glucosamine 2 3 bis3R 3 hydroxymyristoyl beta D glucosaminyl 1 phosphate phosphohydrolase (EC 3.6.1.54), encoded by unknown gene.
- UDP-2,3-bis(3-hydroxytetradecanoyl)glucosamine + Lipid X -> Lipid A disaccharide + UDP in the cytosol_0. UDP 2 3 bis3 hydroxytetradecanoylglucosamine 2 3 bis 3 hydroxytetradecanoyl alpha D glucosaminyl 1 phosphate 2 3 bis3 hydroxytetradecanoyl glucosaminyltransferase (EC 2.4.1.182), encoded by unknown gene.
- Lipid A disaccharide + ATP -> H+ + ADP + Lipid IV(A) in the cytosol_0. ATP 2 3 2 3 tetrakis3 hydroxytetradecanoyl D glucosaminyl beta D 1 6 glucosaminyl alpha phosphate 4 O phosphotransferase (EC 2.7.1.130), encoded by unknown gene.
- Lipid IV(A) + CMP-KDO -> KDO-lipid IV(A) + CMP + H+ in the cytosol_0. CMP 3 deoxy D manno oct 2 ulosonate lipid IVA 3 deoxy D manno oct 2 ulosonate transferase (EC 2.4.99.12), encoded by unknown gene.
- CMP-KDO + KDO-lipid IV(A) -> H+ + kdo2-lipid iva + CMP in the cytosol_0. CMP 3 deoxy D manno oct 2 ulosonate KDO lipid IVA 3 deoxy D manno oct 2 ulosonate transferase (EC 2.4.99.13), encoded by unknown gene.
- Dodecanoyl-ACP + kdo2-lipid iva -> Lauroyl-KDO2-lipid IV(A) + ACP in the cytosol_0. Endotoxin Synthesis (lauroyl transferase) (EC 2.3.1.-, 2.3.1.241), encoded by unknown gene.
- Myristoyl-ACP + Lauroyl-KDO2-lipid IV(A) -> kdo2-lipid a + ACP in the cytosol_0. Endotoxin Synthesis (myristoyl transferase) (EC 2.3.1.-), encoded by unknown gene.
- Sedoheptulose7-phosphate -> D-Glycero-D-manno-heptose7-phosphate in the cytosol_0. D glycero beta D manno heptose 7 phosphate aldose ketose isomerase (EC 5.3.1.28), encoded by unknown gene.
- ATP + D-Glycero-D-manno-heptose7-phosphate -> ADP + H+ + D-Glycero-D-manno-heptose1-7-bisphosphate in the cytosol_0. ATP D glycero beta D manno heptose 7 phosphate 1 phosphotransferase (EC 2.7.1.167), encoded by unknown gene.
- H2O + D-Glycero-D-manno-heptose1-7-bisphosphate -> Phosphate + D-Glycero-D-manno-heptose1-phosphate in the cytosol_0. D glycero beta D manno heptose 1 7 bisphosphate 7 phosphohydrolase (EC 3.1.3.82), encoded by unknown gene.
- ATP + D-Glycero-D-manno-heptose1-phosphate -> ADP-D-glycero-D-manno-heptose + PPi in the cytosol_0. ATP D glycero beta D manno heptose 1 phosphate adenylyltransferase (EC 2.7.7.70), encoded by unknown gene.
- ADP-D-glycero-D-manno-heptose -> ADP-L-glycero-D-manno-heptose in the cytosol_0. ADP-D-glycero-D-manno-heptose 6-epimerase (EC 5.1.3.20), encoded by unknown gene.
- KDO + CTP -> PPi + H+ + CMP-KDO in the cytosol_0. CTP:3-deoxy-D-manno-octulosonate cytidylyltransferase (EC 2.7.7.38), encoded by unknown gene.

Genes: Tepidimicrobiaceae_MAG_07__testmultiplegenomes.RAST.CDS.1915, Tepidimicrobiaceae_MAG_07__testmultiplegenomes.RAST.CDS.3318